Path2Models BMID000000140646: Pyrimidine metabolism
Organism: Erwinia amylovora (strain ATCC 49946 / CCPPB 0273 / Ea273 / 27-3)
82 reactions and 83 genes.
The model assigns no subsystems; reactions are grouped by the KEGG pathway of their KEGG reaction, so a group may be only a fragment of its pathway. Arrows are two-way because the pipeline did not curate directions.

1. ATP:UMP phosphotransferase (MNXR56029_i), EC 2.7.4.14, 2.7.4.22, 2.7.4.25, 2.7.4.4
   UDP + ADP <-> ATP + UMP(2-)  (intracellular)
   Genes: EAM_0821 or EAM_1339 or MetaCyc_GJAV_858_MONOMER or MetaCyc_GJAV_1395_MONOMER
   KEGG R00158

2. UMP:diphosphate phospho-alpha-D-ribosyltransferase (MNXR56037_i), EC 2.4.2.9
   uracil + 5-phosphoribosyl diphosphate <-> diphosphate(3-) + UMP(2-)  (intracellular)
   Genes: EAM_2440 or MetaCyc_GJAV_2517_MONOMER
   KEGG R00966

3. Orotidine-5'-phosphate:diphosphate phospho-alpha-D-ribosyl-transferase (MNXR55810_i), EC 2.4.2.10
   orotate + 5-phosphoribosyl diphosphate <-> diphosphate(3-) + orotidine 5'-phosphate(3-)  (intracellular)
   Genes: EAM_0068 or MetaCyc_GJAV_73_MONOMER
   KEGG R01870

4. orotidine-5'-phosphate carboxy-lyase (UMP-forming) (MNXR3967_i), EC 4.1.1.23
   H(+) + orotidine 5'-phosphate(3-) <-> CO(2) + UMP(2-)  (intracellular)
   Genes: EAM_1861 or MetaCyc_GJAV_1924_MONOMER
   KEGG R00965

5. N-Carbamoyl-beta-alanine amidohydrolase (MNXR5290_i), EC 3.5.1.6
   2 H(+) + H2O + N-carbamoyl-beta-alaninate <-> CO(2) + beta-alanine zwitterion + NH4(+)  (intracellular)
   KEGG R00905

6. CTP aminohydrolase (MNXR1476_i), EC 3.5.4.13
   H(+) + H2O + CTP(3-) <-> UTP (3-) + NH4(+)  (intracellular)
   Genes: EAM_2177
   KEGG R00568

7. UTP:ammonia ligase (ADP-forming) (MNXR1317_i), EC 6.3.4.2
   2 H(+) + CTP(3-) + ADP + phosphate <-> UTP (3-) + NH4(+) + ATP  (intracellular)
   Genes: EAM_2704
   KEGG R00571

8. Cytidine aminohydrolase (MNXR1374_i), EC 3.5.4.5
   H(+) + H2O + cytidine <-> NH4(+) + uridine  (intracellular)
   Genes: EAM_2202 or MetaCyc_GJAV_2271_MONOMER
   KEGG R01878

9. dCTP aminohydrolase (MNXR1475_i), EC 3.5.4.13, 3.5.4.14
   H(+) + H2O + dCTP(3-) <-> NH4(+) + dUTP(3-)  (intracellular)
   Genes: EAM_2177 or MetaCyc_GJAV_2246_MONOMER
   KEGG R02325

10. dUTP:uridine 5'-phosphotransferase (MNXR59355_i), EC 2.7.1.48
   2 H(+) + dUDP + UMP(2-) <-> uridine + dUTP(3-)  (intracellular)
   Genes: EAM_2178
   KEGG R02332

11. dUTP:cytidine 5'-phosphotransferase (MNXR59360_i), EC 2.7.1.48
   2 H(+) + CMP + dUDP <-> cytidine + dUTP(3-)  (intracellular)
   Genes: EAM_2178
   KEGG R02372

12. ATP:cytidine 5'-phosphotransferase (MNXR1376_i), EC 2.7.1.-, 2.7.1.48, 2.7.1.76
   H(+) + CMP + ADP <-> ATP + cytidine  (intracellular)
   Genes: EAM_2178
   KEGG R00513

13. UTP:cytidine 5'-phosphotransferase (MNXR59163_i), EC 2.7.1.48
   2 H(+) + UDP + CMP <-> UTP (3-) + cytidine  (intracellular)
   Genes: EAM_2178
   KEGG R00516

14. GTP:cytidine 5'-phosphotransferase (MNXR55181_i), EC 2.7.1.-, 2.7.1.48
   H(+) + cytidine + GTP <-> H(+) + GDP(2-) + CMP  (intracellular)
   Genes: EAM_2178
   KEGG R00517

15. GTP:uridine 5'-phosphotransferase (MNXR56043_i), EC 2.7.1.48
   H(+) + uridine + GTP <-> H(+) + GDP(2-) + UMP(2-)  (intracellular)
   Genes: EAM_2178 or MetaCyc_GJAV_2247_MONOMER
   KEGG R00968

16. ATP:uridine 5'-phosphotransferase (MNXR5306_i), EC 2.7.1.48
   H(+) + ADP + UMP(2-) <-> uridine + ATP  (intracellular)
   Genes: EAM_2178 or MetaCyc_GJAV_2247_MONOMER
   KEGG R00964

17. UTP:uridine 5'-phosphotransferase (MNXR59210_i), EC 2.7.1.48
   2 H(+) + UDP + UMP(2-) <-> UTP (3-) + uridine  (intracellular)
   Genes: EAM_2178
   KEGG R00967

18. ITP:uridine 5'-phosphotransferase (MNXR56044_i), EC 2.7.1.48
   2 H(+) + UMP(2-) + IDP <-> uridine + ITP(3-)  (intracellular)
   Genes: EAM_2178
   KEGG R00970

19. ITP:cytidine 5'-phosphotransferase (MNXR59209_i), EC 2.7.1.48
   2 H(+) + CMP + IDP <-> cytidine + ITP(3-)  (intracellular)
   Genes: EAM_2178
   KEGG R00962

20. dATP:cytidine 5'-phosphotransferase (MNXR59265_i), EC 2.7.1.48
   H(+) + CMP + dADP <-> dATP + cytidine  (intracellular)
   Genes: EAM_2178
   KEGG R01548

21. dGTP:cytidine 5'-phosphotransferase (MNXR59318_i), EC 2.7.1.48
   2 H(+) + CMP + dGDP <-> cytidine + dGTP(3-)  (intracellular)
   Genes: EAM_2178
   KEGG R02091

22. dTTP:cytidine 5'-phosphotransferase (MNXR59319_i), EC 2.7.1.48
   2 H(+) + dTDP + CMP <-> cytidine + dTTP(3-)  (intracellular)
   Genes: EAM_2178
   KEGG R02096

23. dCTP:cytidine 5'-phosphotransferase (MNXR59359_i), EC 2.7.1.48
   2 H(+) + CMP + dCDP <-> cytidine + dCTP(3-)  (intracellular)
   Genes: EAM_2178
   KEGG R02371

24. Cytidine-5'-monophosphate phosphohydrolase (MNXR3877_i), EC 3.1.3.1, 3.1.3.2, 3.1.3.5
   H2O + CMP <-> cytidine + phosphate  (intracellular)
   Genes: EAM_0569 or EAM_1039 or EAM_2295 or EAM_2682
   KEGG R00511

25. dCTP:uridine 5'-phosphotransferase (MNXR59354_i), EC 2.7.1.48
   2 H(+) + dCDP + UMP(2-) <-> uridine + dCTP(3-)  (intracellular)
   Genes: EAM_2178
   KEGG R02327

26. 2'-Deoxyuridine 5'-triphosphate:oxydized-thioredoxin 2'-oxidoreductase (MNXR4649_i), EC 1.17.4.2
   thioredoxin + CTP(3-) <-> thioredoxin disulfide + H2O + dCTP(3-)  (intracellular)
   Genes: EAM_3059
   KEGG R02022

27. ATP:dCDP phosphotransferase (MNXR55764_i), EC 2.7.4.6
   H(+) + ATP + dCDP <-> dCTP(3-) + ADP  (intracellular)
   Genes: EAM_2479 or MetaCyc_GJAV_2556_MONOMER
   KEGG R02326

28. Deoxycytidine triphosphate:DNA deoxynucleotidyltransferase (DNA-directed) (MNXR14584_i), EC 2.7.7.7
   diphosphate(3-) + DNA <-> dCTP(3-) + DNA  (intracellular)
   Genes: EAM_0026 or EAM_0567 or EAM_0834 or EAM_0857 or EAM_1024 or EAM_1129 or EAM_1464 or EAM_1989 or EAM_3045 or EAM_3452
   KEGG R00377

29. deoxythymidine triphosphate:DNA deoxynucleotidyltransferase (DNA-directed) (MNXR14585_i), EC 2.7.7.7
   diphosphate(3-) + DNA <-> dTTP(3-) + DNA  (intracellular)
   Genes: EAM_0026 or EAM_0567 or EAM_0834 or EAM_0857 or EAM_1024 or EAM_1129 or EAM_1464 or EAM_1989 or EAM_3045 or EAM_3452
   KEGG R00378

30. dTTP:uridine 5'-phosphotransferase (MNXR59320_i), EC 2.7.1.48
   2 H(+) + dTDP + UMP(2-) <-> uridine + dTTP(3-)  (intracellular)
   Genes: EAM_2178
   KEGG R02097

31. ATP:dTDP phosphotransferase (MNXR55761_i), EC 2.7.4.6
   H(+) + dTDP + ATP <-> dTTP(3-) + ADP  (intracellular)
   Genes: EAM_2479
   KEGG R02093

32. dATP:uridine 5'-phosphotransferase (MNXR59266_i), EC 2.7.1.48
   H(+) + dADP + UMP(2-) <-> dATP + uridine  (intracellular)
   Genes: EAM_2178
   KEGG R01549

33. dGTP:uridine 5'-phosphotransferase (MNXR59295_i), EC 2.7.1.48
   2 H(+) + dGDP + UMP(2-) <-> uridine + dGTP(3-)  (intracellular)
   Genes: EAM_2178
   KEGG R01880

34. Uridine 5'-monophosphate phosphohydrolase (MNXR3875_i), EC 3.1.3.1, 3.1.3.2, 3.1.3.25, 3.1.3.31, 3.1.3.5, 3.1.4.16
   H2O + UMP(2-) <-> uridine + phosphate  (intracellular)
   Genes: EAM_0569 or EAM_1039 or EAM_2295 or EAM_2682
   KEGG R00963

35. Uridine:phosphate alpha-D-ribosyltransferase (MNXR4548_i), EC 2.4.2.2, 2.4.2.3
   uridine + phosphate <-> uracil + alpha-D-ribose 1-phosphate(2-)  (intracellular)
   Genes: EAM_0200 or MetaCyc_GJAV_216_MONOMER
   KEGG R01876

36. deoxyuridine:orthophosphate 2-deoxy-D-ribosyltransferase (MNXR1813_i), EC 2.4.2.1, 2.4.2.2, 2.4.2.23, 2.4.2.4
   2'-deoxyuridine + phosphate <-> uracil + 2-deoxy-alpha-D-ribose 1-phosphate(2-)  (intracellular)
   Genes: EAM_0618 or EAM_0616 or MetaCyc_GJAV_653_MONOMER
   KEGG R02484

37. thymidine:phosphate deoxy-alpha-D-ribosyltransferase (MNXR5093_i), EC 2.4.2.2, 2.4.2.4
   thymidine + phosphate <-> thymine + 2-deoxy-alpha-D-ribose 1-phosphate(2-)  (intracellular)
   Genes: EAM_0616 or MetaCyc_GJAV_653_MONOMER
   KEGG R01570

38. 5,6-Dihydrothymine:NADP+ oxidoreductase (MNXR1811_i), EC 1.3.1.2
   H(+) + thymine + NADPH <-> NADP(+) + 5,6-dihydrothymine  (intracellular)
   KEGG R01415

39. 5,6-Dihydrothymine amidohydrolase (MNXR55230_i), EC 3.5.2.2
   H2O + 5,6-dihydrothymine <-> H(+) + 3-ureido-isobutyrate  (intracellular)
   Genes: MetaCyc_GJAV_921_MONOMER
   KEGG R03055

40. NADPH:oxidized-thioredoxin oxidoreductase (MNXR5117_i), EC 1.6.4.5, 1.8.1.9
   H(+) + thioredoxin disulfide + NADPH <-> thioredoxin + NADP(+)  (intracellular)
   Genes: EAM_1327 or MetaCyc_GJAV_1383_MONOMER
   KEGG R02016

41. 3-hydroxypropionate:NADP+ oxidoreductase (MNXR8993_i), EC 1.1.1.-, 1.1.1.298
   H(+) + 3-oxopropanoate + NADPH <-> NADP(+) + 3-hydroxypropanoate  (intracellular)
   Genes: EAM_1715
   KEGG R09289

42. 5,6-Dihydrouracil:NADP+ oxidoreductase (MNXR1810_i), EC 1.3.1.1, 1.3.1.2
   H(+) + uracil + NADPH <-> NADP(+) + 5,6-dihydrouracil  (intracellular)
   KEGG R00978

43. 5,6-Dihydrouracil amidohydrolase (MNXR1580_i), EC 3.5.2.2
   H2O + 5,6-dihydrouracil <-> H(+) + N-carbamoyl-beta-alaninate  (intracellular)
   Genes: MetaCyc_GJAV_921_MONOMER
   KEGG R02269

44. 2'-Deoxyuridine 5'-diphosphate:oxidized-thioredoxin 2'-oxidoreductase (MNXR55892_i), EC 1.17.4.1
   thioredoxin + UDP <-> thioredoxin disulfide + H2O + dUDP  (intracellular)
   Genes: EAM_2266 or EAM_2267 or EAM_2596 or EAM_2597
   KEGG R02018

45. ATP:dUDP phosphotransferase (MNXR55763_i), EC 2.7.4.6
   H(+) + ATP + dUDP <-> dUTP(3-) + ADP  (intracellular)
   Genes: EAM_2479 or MetaCyc_GJAV_2556_MONOMER
   KEGG R02331

46. 2'-Deoxyuridine 5'-triphosphate:oxydized-thioredoxin 2'-oxidoreductase (MNXR4651_i), EC 1.17.4.2
   thioredoxin disulfide + H2O + dUTP(3-) <-> UTP (3-) + thioredoxin  (intracellular)
   Genes: EAM_3059
   KEGG R02023

47. 2'-Deoxycytidine diphosphate:oxidized-thioredoxin 2'-oxidoreductase (MNXR55890_i), EC 1.17.4.1
   thioredoxin + CDP <-> thioredoxin disulfide + H2O + dCDP  (intracellular)
   Genes: EAM_2266 or EAM_2267 or EAM_2596 or EAM_2597 or MetaCyc_GJAV_2336_MONOMER or MetaCyc_GJAV_2337_MONOMER or MetaCyc_GJAV_2673_MONOMER or MetaCyc_GJAV_2674_MONOMER
   KEGG R02024

48. ATP:dCMP phosphotransferase (MNXR55188_i), EC 2.7.4.14, 2.7.4.25, 2.7.4.-
   dCDP + ADP <-> dCMP(2-) + ATP  (intracellular)
   Genes: EAM_1339 or MetaCyc_GJAV_1395_MONOMER
   KEGG R01665

49. 2'-Deoxycytidine 5'-monophosphate phosphohydrolase (MNXR3876_i), EC 3.1.3.-, 3.1.3.5
   H2O + dCMP(2-) <-> 2'-deoxycytidine + phosphate  (intracellular)
   Genes: EAM_0569 or EAM_1039 or EAM_2295 or EAM_2682
   KEGG R01664

50. Deoxycytidine aminohydrolase (MNXR1478_i), EC 3.5.4.14, 3.5.4.5
   H(+) + H2O + 2'-deoxycytidine <-> NH4(+) + 2'-deoxyuridine  (intracellular)
   Genes: EAM_2202 or MetaCyc_GJAV_2271_MONOMER
   KEGG R02485

51. ATP:deoxyuridine 5'-phosphotransferase (MNXR1812_i), EC 2.7.1.21, 2.7.1.76
   H(+) + dUMP + ADP <-> ATP + 2'-deoxyuridine  (intracellular)
   Genes: EAM_1914 or MetaCyc_GJAV_1977_MONOMER
   KEGG R02099

52. Cytosine aminohydrolase (MNXR1306_i), EC 3.5.4.1
   H(+) + H2O + cytosine <-> NH4(+) + uracil  (intracellular)
   KEGG R00974

53. dCDP nucleotidohydrolase (MNXR55753_i), EC 3.6.1.12, 3.6.1.15, 3.6.1.19, 3.6.1.6, 3.6.1.9
   H2O + dCDP <-> H(+) + dCMP(2-) + phosphate  (intracellular)
   Genes: EAM_1339
   KEGG R01667

54. UTP:RNA uridylyltransferase (MNXR59158_i), EC 2.7.7.48, 2.7.7.52, 2.7.7.6
   diphosphate(3-) + A 3'-phosphopolynucleotide <-> UTP (3-) + A 3'-phosphopolynucleotide  (intracellular)
   Genes: EAM_0044 or EAM_0228 or EAM_0229 or EAM_3173
   KEGG R00443

55. polyribonucleotide:phosphate uridylyltransferase (MNXR59153_i), EC 2.7.7.8
   UDP + A 3'-phosphopolynucleotide <-> A 3'-phosphopolynucleotide + phosphate  (intracellular)
   Genes: EAM_3067
   KEGG R00438

56. CTP:RNA cytidylyltransferase (DNA-directed) (MNXR59157_i), EC 2.7.7.48, 2.7.7.6
   A 3'-phosphopolynucleotide + CTP(3-) <-> diphosphate(3-) + A 3'-phosphopolynucleotide  (intracellular)
   Genes: EAM_0044 or EAM_0228 or EAM_0229 or EAM_3173
   KEGG R00442

57. polyribonucleotide:phosphate cytidylyltransferase (MNXR59155_i), EC 2.7.7.8
   CDP + A 3'-phosphopolynucleotide <-> A 3'-phosphopolynucleotide + phosphate  (intracellular)
   Genes: EAM_3067
   KEGG R00440

58. dUTP nucleotidohydrolase (MNXR1816_i), EC 3.6.1.19, 3.6.1.23
   H2O + dUTP(3-) <-> H(+) + diphosphate(3-) + dUMP  (intracellular)
   Genes: EAM_0070 or EAM_2841 or MetaCyc_GJAV_75_MONOMER
   KEGG R02100

59. ATP:dUMP phosphotransferase (MNXR56041_i), EC 2.7.4.14, 2.7.4.22, 2.7.4.25, 2.7.4.4, 2.7.4.9, 2.7.4.-
   dUDP + ADP <-> dUMP + ATP  (intracellular)
   Genes: EAM_1463
   KEGG R02098

60. 5,10-Methylenetetrahydrofolate:dUMP C-methyltransferase (MNXR5095_i), EC 2.1.1.45
   (6R)-5,10-methylenetetrahydrofolate + dUMP <-> dTMP + dihydrofolate(2-)  (intracellular)
   Genes: EAM_2737 or MetaCyc_GJAV_2826_MONOMER
   KEGG R02101

61. ATP:dTMP phosphotransferase (MNXR55303_i), EC 2.7.4.12, 2.7.4.9
   dTDP + ADP <-> dTMP + ATP  (intracellular)
   Genes: EAM_1463 or MetaCyc_GJAV_1524_MONOMER
   KEGG R02094

62. Thymidylate 5'-phosphohydrolase (MNXR3878_i), EC 3.1.3.35, 3.1.3.5
   H2O + dTMP <-> thymidine + phosphate  (intracellular)
   Genes: EAM_0569 or EAM_1039 or EAM_2295 or EAM_2682
   KEGG R01569

63. ATP:thymidine 5'-phosphotransferase (MNXR5091_i), EC 2.7.1.21
   H(+) + dTMP + ADP <-> ATP + thymidine  (intracellular)
   Genes: EAM_1914 or MetaCyc_GJAV_1977_MONOMER
   KEGG R01567

64. Uridine triphosphate pyrophosphohydrolase (MNXR3903_i), EC 3.1.3.31, 3.1.4.1, 3.6.1.19, 3.6.1.23, 3.6.1.8, 3.6.1.9
   H(+) + diphosphate(3-) + UMP(2-) <-> UTP (3-) + H2O  (intracellular)
   Genes: EAM_2705 or EAM_2841
   KEGG R00662

65. ATP:UDP phosphotransferase (MNXR55759_i), EC 2.7.4.6
   H(+) + UDP + ATP <-> UTP (3-) + ADP  (intracellular)
   Genes: EAM_2479 or MetaCyc_GJAV_2556_MONOMER
   KEGG R00156

66. UTP:L-glutamine amido-ligase (ADP-forming) (MNXR32700_i), EC 6.3.4.2
   2 H(+) + CTP(3-) + ADP + L-glutamate + phosphate <-> UTP (3-) + H2O + ATP + L-glutamine zwitterion  (intracellular)
   Genes: EAM_2704 or MetaCyc_GJAV_2790_MONOMER
   KEGG R00573

67. hydrogen-carbonate:L-glutamine amido-ligase (ADP-forming, carbamate-phosphorylating) (MNXR33037_i), EC 6.3.5.5
   H2O + 2 ATP + L-glutamine zwitterion + bicarbonate <-> 2 H(+) + carbamoyl phosphate(2-) + 2 ADP + L-glutamate + phosphate  (intracellular)
   Genes: EAM_0660 or EAM_0661 or MetaCyc_GJAV_697_MONOMER or MetaCyc_GJAV_698_MONOMER
   KEGG R00575

68. carbamoyl-phosphate:L-aspartate carbamoyltransferase (MNXR856_i), EC 2.1.3.2
   H(+) + N-carbamoyl-L-aspartate(2-) + phosphate <-> carbamoyl phosphate(2-) + L-aspartate(1-)  (intracellular)
   Genes: EAM_3054 or EAM_3055 or MetaCyc_GJAV_3145_MONOMER or MetaCyc_GJAV_3146_MONOMER
   KEGG R01397

69. UTP phosphohydrolase (MNXR55756_i), EC 3.1.3.31, 3.1.3.8, 3.6.1.15, 3.6.1.28, 3.6.1.3, 3.6.1.39, 3.6.1.5, 3.6.1.6, 3.6.1.9, 3.6.3.44, 3.6.4.1, 3.6.4.12, 3.6.4.13, 3.6.4.2, 3.6.4.8, 3.6.4.9
   H(+) + H(+) + UDP + phosphate <-> UTP (3-) + H2O  (intracellular)
   KEGG R00159

70. CTP diphosphohydrolase (diphosphate-forming) (MNXR3899_i), EC 3.6.1.-, 3.6.1.19, 3.6.1.8
   H2O + CTP(3-) <-> H(+) + diphosphate(3-) + CMP  (intracellular)
   Genes: EAM_2705
   KEGG R00515

71. UDP-glucose glucophosphohydrolase (MNXR39729_i), EC 3.6.1.45, 3.6.1.8, 3.6.1.9
   H2O + UDP-D-glucose(2-) <-> 2 H(+) + UMP(2-) + alpha-D-glucose 1-phosphate(2-)  (intracellular)
   Genes: EAM_2705
   KEGG R00287

72. UDP phosphohydrolase (MNXR55754_i), EC 3.1.3.31, 3.6.1.15, 3.6.1.22, 3.6.1.42, 3.6.1.5, 3.6.1.6, 3.6.1.9, 3.6.4.9
   UDP + H2O <-> H(+) + UMP(2-) + phosphate  (intracellular)
   KEGG R00155

73. (S)-dihydroorotate:fumarate oxidoreductase (MNXR9364_i), EC 1.3.98.1
   orotate + succinate(2-) <-> (S)-dihydroorotate + fumarate(2-)  (intracellular)
   Genes: EAM_1366 or EAM_2979 or MetaCyc_GJAV_1422_MONOMER or MetaCyc_GJAV_3069_MONOMER
   KEGG R01867

74. (S)-dihydroorotate amidohydrolase (MNXR1576_i), EC 3.5.2.3
   H2O + (S)-dihydroorotate <-> H(+) + N-carbamoyl-L-aspartate(2-)  (intracellular)
   Genes: EAM_0474 or EAM_1430 or MetaCyc_GJAV_1491_MONOMER
   KEGG R01993

75. (S)-dihydroorotate:quinone oxidoreductase (MNXR59294_i), EC 1.3.5.2
   orotate + a quinol <-> a quinone + (S)-dihydroorotate  (intracellular)
   Genes: EAM_1366 or EAM_2979
   KEGG R01868

76. (S)-dihydroorotate:NAD+ oxidoreductase (MNXR5700_i), EC 1.3.1.14, 1.3.3.2, 1.3.99.11
   H(+) + NADH(2-) + orotate <-> (S)-dihydroorotate + NAD(+)  (intracellular)
   Genes: EAM_1366 or EAM_2979 or MetaCyc_GJAV_1422_MONOMER or MetaCyc_GJAV_3069_MONOMER
   KEGG R01869

77. 2',3'-Cyclic UMP 3'-nucleotidohydrolase (MNXR34_i), EC 3.1.4.16
   H2O + 2',3'-cyclic UMP <-> H(+) + 3'-UMP  (intracellular)
   Genes: EAM_0454
   KEGG R03538

78. 2',3'-Cyclic CMP 3'-nucleotidohydrolase (MNXR35_i), EC 3.1.4.16
   H2O + 2',3'-cyclic CMP <-> H(+) + 3'-CMP  (intracellular)
   Genes: EAM_0454
   KEGG R03929

79. ATP:CDP phosphotransferase (MNXR55760_i), EC 2.7.4.3, 2.7.4.6
   H(+) + CDP + ATP <-> CTP(3-) + ADP  (intracellular)
   Genes: EAM_2479 or MetaCyc_GJAV_2556_MONOMER
   KEGG R00570

80. CTP phosphohydrolase (MNXR55788_i), EC 3.1.3.2, 3.1.3.8, 3.1.4.16, 3.1.4.37, 3.6.1.15, 3.6.1.28, 3.6.1.3, 3.6.1.5, 3.6.1.6, 3.6.1.9, 3.6.3.44, 3.6.4.1, 3.6.4.12, 3.6.4.13, 3.6.4.2, 3.6.4.8, 3.6.4.9
   H2O + CTP(3-) <-> H(+) + CDP + phosphate  (intracellular)
   KEGG R00569

81. ATP:CMP phosphotransferase (MNXR55182_i), EC 2.7.4.14, 2.7.4.25, 2.7.4.3
   CDP + ADP <-> ATP + CMP  (intracellular)
   Genes: EAM_1339 or MetaCyc_GJAV_1395_MONOMER
   KEGG R00512

82. CDP phosphohydrolase (MNXR59079_i), EC 3.1.3.2, 3.1.3.31, 3.1.4.16, 3.1.4.37, 3.6.1.15, 3.6.1.5, 3.6.1.6, 3.6.1.9, 3.6.4.9
   H2O + CDP <-> H(+) + CMP + phosphate  (intracellular)
   KEGG R00514